# Carbon metabolism - Echinococcus granulosus (hydatid tapeworm)
KEGG pathway egl01200
Organism: Echinococcus granulosus (hydatid tapeworm) (Eukaryotes > Animals > other Protostomes > Flatworms)
Projected from a reference pathway through KEGG orthologs, so not all of it need apply to this organism.
Only part of this genome's gene assignments is listed here.
Class: Pathway map

Pentose phosphate pathway (Pentose phosphate cycle) (module M00004, complete in this genome)
1) beta-D-Glucose 6-phosphate => D-Glucono-1,5-lactone 6-phosphate. beta-D-Glucose 6-phosphate + NADP+ <=> D-Glucono-1,5-lactone 6-phosphate + NADPH + H+ (R02736, EC 1.1.1.363, 1.1.1.49). Catalysed by glucose-6-phosphate 1-dehydrogenase: EGR_04173. Alternatively: beta-D-Glucose 6-phosphate + NAD+ <=> D-Glucono-1,5-lactone 6-phosphate + NADH + H+ (R10907, EC 1.1.1.363). Catalysed by glucose-6-phosphate 1-dehydrogenase: EGR_04173.
2) D-Glucono-1,5-lactone 6-phosphate => 6-Phospho-D-gluconate. D-Glucono-1,5-lactone 6-phosphate + H2O <=> 6-Phospho-D-gluconate (R02035, EC 3.1.1.31). Catalysed by 6-phosphogluconolactonase: EGR_02436.
3) 6-Phospho-D-gluconate => D-Ribulose 5-phosphate. 6-Phospho-D-gluconate + NADP+ <=> D-Ribulose 5-phosphate + CO2 + NADPH + H+ (R01528, EC 1.1.1.44). Catalysed by 6-phosphogluconate dehydrogenase: EGR_01502. Alternatively: 6-Phospho-D-gluconate + NAD+ <=> D-Ribulose 5-phosphate + CO2 + NADH + H+ (R10221, EC 1.1.1.343). Catalysed by 6-phosphogluconate dehydrogenase: EGR_01502.
4) D-Ribulose 5-phosphate <=> D-Xylulose 5-phosphate (R01529, EC 5.1.3.1). Catalysed by ribulose-phosphate 3-epimerase: EGR_00293.
5) From the product of step 3: D-Ribulose 5-phosphate <=> D-Ribose 5-phosphate. D-Ribose 5-phosphate <=> D-Ribulose 5-phosphate (R01056, EC 5.3.1.6). Catalysed by ribose 5-phosphate isomerase A: EGR_07012.
6) D-Ribose 5-phosphate + D-Xylulose 5-phosphate <=> Sedoheptulose 7-phosphate + D-Glyceraldehyde 3-phosphate. Sedoheptulose 7-phosphate + D-Glyceraldehyde 3-phosphate <=> D-Ribose 5-phosphate + D-Xylulose 5-phosphate (R01641, EC 2.2.1.1). Catalysed by transketolase: EGR_09975.
7) Sedoheptulose 7-phosphate + D-Glyceraldehyde 3-phosphate <=> D-Erythrose 4-phosphate + D-Fructose 6-phosphate (R08575, EC 2.2.1.2). Catalysed by transaldolase: EGR_10111.
8) D-Erythrose 4-phosphate + D-Xylulose 5-phosphate <=> D-Fructose 6-phosphate + D-Glyceraldehyde 3-phosphate. D-Fructose 6-phosphate + D-Glyceraldehyde 3-phosphate <=> D-Erythrose 4-phosphate + D-Xylulose 5-phosphate (R01067, EC 2.2.1.1). Catalysed by transketolase: EGR_09975.
9) D-Fructose 6-phosphate <=> alpha-D-Glucose 6-phosphate. alpha-D-Glucose 6-phosphate <=> D-Fructose 6-phosphate (R13199, EC 5.3.1.9). Catalysed by glucose-6-phosphate isomerase: EGR_02782.
10) alpha-D-Glucose 6-phosphate <=> beta-D-Glucose 6-phosphate (R02739, EC 5.3.1.9). Catalysed by glucose-6-phosphate isomerase: EGR_02782.

Glycolysis (Embden-Meyerhof pathway), glucose => pyruvate (module M00001, complete in this genome)
1) alpha-D-Glucose => alpha-D-Glucose 6-phosphate. ATP + alpha-D-Glucose <=> ADP + alpha-D-Glucose 6-phosphate (R01786, EC 2.7.1.1). Catalysed by hexokinase: EGR_00990, EGR_01003, EGR_05849, EGR_05852. Alternatively: alpha-D-Glucose + ADP <=> alpha-D-Glucose 6-phosphate + AMP (R09085, EC 2.7.1.147). Catalysed by ADP-dependent glucokinase: EGR_09230.
2) alpha-D-Glucose 6-phosphate <=> D-Fructose 6-phosphate. Reaction R13199 (EGR_02782), as in step 9 of module M00004.
3) D-Fructose 6-phosphate => D-Fructose 1,6-bisphosphate. ATP + D-Fructose 6-phosphate <=> ADP + D-Fructose 1,6-bisphosphate (R00756, EC 2.7.1.11). Catalysed by 6-phosphofructokinase 1: EGR_07554.
4) D-Fructose 1,6-bisphosphate <=> Glycerone phosphate + D-Glyceraldehyde 3-phosphate (R01068, EC 4.1.2.13). Catalysed by fructose-bisphosphate aldolase, class I: EGR_00458, EGR_00968, EGR_00969, EGR_02622.
5) Glycerone phosphate <=> D-Glyceraldehyde 3-phosphate. D-Glyceraldehyde 3-phosphate <=> Glycerone phosphate (R01015, EC 5.3.1.1). Catalysed by triosephosphate isomerase (TIM): EGR_08633.
6) D-Glyceraldehyde 3-phosphate <=> 3-Phospho-D-glyceroyl phosphate. D-Glyceraldehyde 3-phosphate + Orthophosphate + NAD+ <=> 3-Phospho-D-glyceroyl phosphate + NADH + H+ (R01061, EC 1.2.1.12). Catalysed by glyceraldehyde 3-phosphate dehydrogenase (phosphorylating): EGR_03740, EGR_05325.
7) 3-Phospho-D-glyceroyl phosphate <=> 3-Phospho-D-glycerate. ATP + 3-Phospho-D-glycerate <=> ADP + 3-Phospho-D-glyceroyl phosphate (R01512, EC 2.7.2.3). Catalysed by phosphoglycerate kinase: EGR_05752.
8) 3-Phospho-D-glycerate <=> 2-Phospho-D-glycerate. 2-Phospho-D-glycerate <=> 3-Phospho-D-glycerate (R01518, EC 5.4.2.11). Catalysed by 2,3-bisphosphoglycerate-dependent phosphoglycerate mutase: EGR_00140, EGR_00439, EGR_00440.
9) 2-Phospho-D-glycerate <=> Phosphoenolpyruvate. 2-Phospho-D-glycerate <=> Phosphoenolpyruvate + H2O (R00658, EC 4.2.1.11). Catalysed by enolase 1/2/3: EGR_07232, EGR_09630, EGR_09632.
10) Phosphoenolpyruvate => Pyruvate. ATP + Pyruvate <=> ADP + Phosphoenolpyruvate (R00200, EC 2.7.1.40). Catalysed by pyruvate kinase: EGR_00892, EGR_02894, EGR_02895, EGR_04256, EGR_04448.

Citrate cycle (TCA cycle, Krebs cycle) (module M00009, complete in this genome)
1) Acetyl-CoA + Oxaloacetate <=> Citrate. Citrate + CoA <=> Acetyl-CoA + H2O + Oxaloacetate (R00351, EC 2.3.3.1). Catalysed by citrate synthase: EGR_02955.
2) Citrate => Isocitrate. Citrate <=> cis-Aconitate + H2O (R01325, EC 4.2.1.3). Catalysed by aconitate hydratase: EGR_08402. Then: Isocitrate <=> cis-Aconitate + H2O (R01900, EC 4.2.1.3). Catalysed by aconitate hydratase: EGR_08402. Alternatively: Citrate <=> Isocitrate (R01324, EC 4.2.1.3). Catalysed by aconitate hydratase: EGR_08402.
3) Isocitrate => 2-Oxoglutarate. Isocitrate + NADP+ <=> Oxalosuccinate + NADPH + H+ (R01899, EC 1.1.1.42). Catalysed by isocitrate dehydrogenase: EGR_05070. Then: Oxalosuccinate <=> 2-Oxoglutarate + CO2 (R00268, EC 1.1.1.42). Catalysed by isocitrate dehydrogenase: EGR_05070. Alternatively: Isocitrate + NADP+ <=> 2-Oxoglutarate + CO2 + NADPH + H+ (R00267, EC 1.1.1.42). Catalysed by isocitrate dehydrogenase: EGR_05070. Alternatively: Isocitrate + NAD+ <=> 2-Oxoglutarate + CO2 + NADH + H+ (R00709, EC 1.1.1.41). Catalysed by isocitrate dehydrogenase (NAD+): EGR_07268, EGR_10009.
4) 2-Oxoglutarate + Enzyme N6-(lipoyl)lysine => [Dihydrolipoyllysine-residue succinyltransferase] S-succinyldihydrolipoyllysine. 2-Oxoglutarate + Thiamin diphosphate <=> 3-Carboxy-1-hydroxypropyl-ThPP + CO2 (R00621, EC 1.2.4.2). Catalysed by 2-oxoglutarate dehydrogenase E1 component: EGR_02306. Then: 3-Carboxy-1-hydroxypropyl-ThPP + Enzyme N6-(lipoyl)lysine <=> [Dihydrolipoyllysine-residue succinyltransferase] S-succinyldihydrolipoyllysine + Thiamin diphosphate (R03316, EC 1.2.4.2). Catalysed by 2-oxoglutarate dehydrogenase E1 component: EGR_02306. Alternatively: 2-Oxoglutarate + Enzyme N6-(lipoyl)lysine <=> [Dihydrolipoyllysine-residue succinyltransferase] S-succinyldihydrolipoyllysine + CO2 (R01700, EC 1.2.4.2). Catalysed by 2-oxoglutarate dehydrogenase E1 component: EGR_02306.
5) [Dihydrolipoyllysine-residue succinyltransferase] S-succinyldihydrolipoyllysine => Succinyl-CoA + Enzyme N6-(dihydrolipoyl)lysine. Succinyl-CoA + Enzyme N6-(dihydrolipoyl)lysine <=> CoA + [Dihydrolipoyllysine-residue succinyltransferase] S-succinyldihydrolipoyllysine (R02570, EC 2.3.1.61). Catalysed by 2-oxoglutarate dehydrogenase E2 component (dihydrolipoamide succinyltransferase): EGR_01545.
6) Enzyme N6-(dihydrolipoyl)lysine => Enzyme N6-(lipoyl)lysine. Enzyme N6-(dihydrolipoyl)lysine + NAD+ <=> Enzyme N6-(lipoyl)lysine + NADH + H+ (R07618, EC 1.8.1.4). Catalysed by dihydrolipoyl dehydrogenase: EGR_01706.
7) Succinyl-CoA <=> Succinate. GTP + Succinate + CoA <=> GDP + Orthophosphate + Succinyl-CoA (R00432, EC 6.2.1.4). Catalysed by succinyl-CoA synthetase alpha subunit: EGR_08424; succinyl-CoA synthetase beta subunit: EGR_07309, EGR_07916. Alternatively: ITP + Succinate + CoA <=> IDP + Orthophosphate + Succinyl-CoA (R00727, EC 6.2.1.4). Catalysed by succinyl-CoA synthetase alpha subunit: EGR_08424; succinyl-CoA synthetase beta subunit: EGR_07309, EGR_07916.
8) Succinate <=> Fumarate. Quinone + Succinate <=> Hydroquinone + Fumarate (R02164, EC 1.3.5.1). Catalysed by succinate dehydrogenase (ubiquinone) flavoprotein subunit: EGR_02366; succinate dehydrogenase (ubiquinone) iron-sulfur subunit: EGR_08638, EGR_08639; succinate dehydrogenase (ubiquinone) cytochrome b560 subunit: EGR_02629; succinate dehydrogenase (ubiquinone) membrane anchor subunit: EGR_05755.
9) Fumarate <=> (S)-Malate. (S)-Malate <=> Fumarate + H2O (R01082, EC 4.2.1.2). Catalysed by fumarate hydratase, class I: EGR_05306.
10) (S)-Malate <=> Oxaloacetate. (S)-Malate + NAD+ <=> Oxaloacetate + NADH + H+ (R00342, EC 1.1.1.37). Catalysed by malate dehydrogenase: EGR_07281, EGR_08628; malate dehydrogenase: EGR_07010.

Reductive pentose phosphate cycle (Calvin cycle) (module M00165, partly present)
1) CO2 + D-Ribulose 1,5-bisphosphate => 3-Phospho-D-glycerate. Reaction R00024.
2) 3-Phospho-D-glycerate <=> 3-Phospho-D-glyceroyl phosphate. Reaction R01512 (EGR_05752), as in step 7 of module M00001.
3) 3-Phospho-D-glyceroyl phosphate <=> D-Glyceraldehyde 3-phosphate. Reaction R01061 (EGR_03740, EGR_05325), as in step 6 of module M00001.
4) D-Glyceraldehyde 3-phosphate <=> Glycerone phosphate. Reaction R01015 (EGR_08633), as in step 5 of module M00001.
5) D-Glyceraldehyde 3-phosphate + Glycerone phosphate <=> D-Fructose 1,6-bisphosphate. Reaction R01068 (EGR_00458, EGR_00968, EGR_00969, EGR_02622), as in step 4 of module M00001.
6) D-Fructose 1,6-bisphosphate => D-Fructose 6-phosphate. D-Fructose 1,6-bisphosphate + H2O <=> D-Fructose 6-phosphate + Orthophosphate (R00762, EC 3.1.3.11). Catalysed by fructose-1,6-bisphosphatase I: EGR_07106.
7) D-Fructose 6-phosphate + D-Glyceraldehyde 3-phosphate <=> D-Erythrose 4-phosphate + D-Xylulose 5-phosphate. Reaction R01067 (EGR_09975), as in step 8 of module M00004.
8) D-Erythrose 4-phosphate + Glycerone phosphate => Sedoheptulose 1,7-bisphosphate. Sedoheptulose 1,7-bisphosphate <=> Glycerone phosphate + D-Erythrose 4-phosphate (R01829, EC 4.1.2.13). Catalysed by fructose-bisphosphate aldolase, class I: EGR_00458, EGR_00968, EGR_00969, EGR_02622.
9) From the product of step 7: D-Erythrose 4-phosphate + D-Fructose 6-phosphate <=> Sedoheptulose 7-phosphate + D-Glyceraldehyde 3-phosphate. Reaction R08575 (EGR_10111), as in step 7 of module M00004.
10) From the product of step 8: Sedoheptulose 1,7-bisphosphate => Sedoheptulose 7-phosphate. Reaction R01845.
11) Sedoheptulose 7-phosphate + D-Glyceraldehyde 3-phosphate <=> D-Ribose 5-phosphate + D-Xylulose 5-phosphate. Reaction R01641 (EGR_09975), as in step 6 of module M00004.
12) D-Ribose 5-phosphate <=> D-Ribulose 5-phosphate. Reaction R01056 (EGR_07012), as in step 5 of module M00004.
13) From the product of step 11: D-Xylulose 5-phosphate <=> D-Ribulose 5-phosphate. Reaction R01529 (EGR_00293), as in step 4 of module M00004.
14) D-Ribulose 5-phosphate => D-Ribulose 1,5-bisphosphate. Reaction R01523.

Further reactions
  Propanoyl-CoA => (S)-Methylmalonyl-CoA. ATP + Propanoyl-CoA + HCO3- <=> ADP + Orthophosphate + (S)-Methylmalonyl-CoA (R01859, EC 6.4.1.3). Catalysed by propionyl-CoA carboxylase alpha subunit: EGR_07238; propionyl-CoA carboxylase beta subunit: EGR_05890.
  Acetoacetyl-CoA <=> Acetyl-CoA. 2 Acetyl-CoA <=> CoA + Acetoacetyl-CoA (R00238, EC 2.3.1.9). Catalysed by acetyl-CoA C-acetyltransferase: EGR_02595.
  2-Phosphoglycolate => Glycolate. 2-Phosphoglycolate + H2O <=> Glycolate + Orthophosphate (R01334, EC 3.1.3.18). Catalysed by phosphoglycolate phosphatase: EGR_04262.
  Glycine => L-Serine. 5,10-Methylenetetrahydrofolate + Glycine + H2O <=> Tetrahydrofolate + L-Serine (R00945, EC 2.1.2.1). Catalysed by glycine hydroxymethyltransferase: EGR_06761.
  Glycine => Ammonia. Glycine + Tetrahydrofolate + NAD+ <=> 5,10-Methylenetetrahydrofolate + Ammonia + CO2 + NADH + H+ (R01221, EC 1.4.1.27). Catalysed by dihydrolipoyl dehydrogenase: EGR_01706; glycine cleavage system H protein: EGR_08475.
  D-Glycerate => 2-Phospho-D-glycerate. D-Glycerate + ATP <=> 2-Phospho-D-glycerate + ADP (R08572, EC 2.7.1.165). Catalysed by glycerate 2-kinase: EGR_00508.
  Oxaloacetate <=> L-Aspartate. L-Aspartate + 2-Oxoglutarate <=> Oxaloacetate + L-Glutamate (R00355, EC 2.6.1.1). Catalysed by aspartate aminotransferase, cytoplasmic: EGR_00314; aspartate aminotransferase, mitochondrial: EGR_07719.
  Pyruvate <=> L-Alanine. L-Alanine + 2-Oxoglutarate <=> Pyruvate + L-Glutamate (R00258, EC 2.6.1.2). Catalysed by alanine transaminase: EGR_08047.
  Acetate => Acetyl-CoA. ATP + Acetate + CoA <=> AMP + Diphosphate + Acetyl-CoA (R00235, EC 6.2.1.1). Catalysed by acetyl-CoA synthetase: EGR_07909.
  (S)-Malate <=> Pyruvate + CO2. (S)-Malate + NADP+ <=> Pyruvate + CO2 + NADPH + H+ (R00216, EC 1.1.1.40). Catalysed by malate dehydrogenase (oxaloacetate-decarboxylating)(NADP+): EGR_02017, EGR_06409, EGR_08476.
  Dihydrolipoylprotein => Lipoylprotein. Dihydrolipoylprotein + NAD+ <=> Lipoylprotein + NADH + H+ (R03815, EC 1.8.1.4). Catalysed by dihydrolipoyl dehydrogenase: EGR_01706.
  D-Ribose 5-phosphate <=> 5-Phospho-alpha-D-ribose 1-diphosphate. ATP + D-Ribose 5-phosphate <=> AMP + 5-Phospho-alpha-D-ribose 1-diphosphate (R01049, EC 2.7.6.1). Catalysed by ribose-phosphate pyrophosphokinase: EGR_05884.
  2-Oxoglutarate <=> L-Glutamate. L-Glutamate + NADP+ + H2O <=> 2-Oxoglutarate + Ammonia + NADPH + H+ (R00248, EC 1.4.1.3). Catalysed by glutamate dehydrogenase (NAD(P)+): EGR_04594, EGR_07368.
  Pyruvate => Acetyl-CoA. Pyruvate + CoA + NAD+ <=> Acetyl-CoA + CO2 + NADH + H+ (R00209, EC 1.2.1.104). Catalysed by pyruvate dehydrogenase E1 component subunit alpha: EGR_07355; pyruvate dehydrogenase E1 component subunit beta: EGR_02085; dihydrolipoyl dehydrogenase: EGR_01706; pyruvate dehydrogenase E2 component (dihydrolipoyllysine-residue acetyltransferase): EGR_09744.
  2-Oxoglutarate => Succinyl-CoA. 2-Oxoglutarate + CoA + NAD+ <=> Succinyl-CoA + CO2 + NADH + H+ (R08549, EC 1.2.1.105). Catalysed by 2-oxoglutarate dehydrogenase E1 component: EGR_02306; dihydrolipoyl dehydrogenase: EGR_01706; 2-oxoglutarate dehydrogenase E2 component (dihydrolipoamide succinyltransferase): EGR_01545.
  alpha-D-Glucose 6-phosphate <=> beta-D-Fructose 6-phosphate (R02740, EC 5.3.1.9). Catalysed by glucose-6-phosphate isomerase: EGR_02782.
  L-Serine => Ammonia + Pyruvate. L-Serine <=> Pyruvate + Ammonia (R00220, EC 4.3.1.17, 4.3.1.19). Catalysed by L-serine/L-threonine ammonia-lyase: EGR_05924.

Modules complete in this genome
  Citrate cycle, first carbon oxidation, oxaloacetate => 2-oxoglutarate (M00010)
  Citrate cycle, second carbon oxidation, 2-oxoglutarate => oxaloacetate (M00011)
  Glycolysis, core module involving three-carbon compounds (M00002)
  Pentose phosphate pathway (Pentose phosphate cycle) (M00004)
  PRPP biosynthesis, ribose-5P => PRPP (M00005)
  Pentose phosphate pathway, oxidative phase, glucose-6P => ribulose-5P (M00006)
  Glycolysis (Embden-Meyerhof pathway), glucose => pyruvate (M00001)
  Pentose phosphate pathway, non-oxidative phase, fructose-6P => ribose-5P (M00007)
  Citrate cycle (TCA cycle, Krebs cycle) (M00009)
  Pyruvate oxidation, pyruvate => acetyl-CoA (M00307)
